Pathway: Flagellar assembly - Curtobacterium sp. YC1
KEGG pathway cuy02040
Organism: Curtobacterium sp. YC1 (Prokaryotes > Bacteria > Actinomycetota > Curtobacterium)
Projected from a reference pathway through KEGG orthologs, so not all of it need apply to this organism.
Only part of this genome's gene assignments is listed here.
Class: Cellular Processes > Cell motility

Genes:
  I8920_07415: flagellar biosynthesis protein FlgB [K02387]
  flgK (I8920_07380): flagellar hook-associated protein 1 [K02396]
  I8920_07395: flagellin [K02406]
  fliD (I8920_07400): flagellar hook-associated protein 2 [K02407]
  fliE (I8920_07425): flagellar hook-basal body complex protein FliE [K02408]
  fliF (I8920_07430): flagellar M-ring protein FliF [K02409]
  fliG (I8920_07435): flagellar motor switch protein FliG [K02410]
  I8920_07460: flagellar hook-length control protein FliK [K02414]
  fliN (I8920_07520): flagellar motor switch protein FliN [K02417]
  fliO (I8920_07525): flagellar protein FliO/FliZ [K02418]
  fliP (I8920_07530): flagellar biosynthesis protein FliP [K02419]
  fliS (I8920_07405): flagellar secretion chaperone FliS [K02422]
  I8920_07505: MotA/TolQ/ExbB proton channel family protein [K02556]
  I8920_00840: sigma-70 family RNA polymerase sigma factor [K03086]
